One subsystem of Shewanella_putrefaciens_CN-32_SEED_model (yw595/SEED), a genome-scale metabolic model of Shewanella putrefaciens: 7 reactions and 9 genes.

reaction | equation | compartment | EC | gene rule | PMID
D-erythrose 4-phosphate:NAD+ oxidoreductase | H2O + NAD + D-Erythrose4-phosphate <=> NADH + 2 H+ + 4-Phosphoerythronate | cytosol | 1.2.1.72 | (peg.1263) or (peg.1985) or (peg.3998) or (peg.897) | -
4-phospho-D-erythronate:NAD+ 2-oxidoreductase | NAD + 4-Phosphoerythronate <=> NADH + H+ + 2-Oxo-3-hydroxy-4-phosphobutanoate | cytosol | 1.1.1.290 | peg.2559 | -
O-Phospho-4-hydroxy-L-threonine:2-oxoglutarate aminotransferase | 2-Oxoglutarate + 4-(Phosphonooxy)-threonine <=> L-Glutamate + 2-Oxo-3-hydroxy-4-phosphobutanoate | cytosol | 2.6.1.52 | peg.2171 | -
pyridoxine 5'-phosphate synthase | 1-deoxy-D-xylulose5-phosphate + 3-Amino-2-oxopropyl phosphate => 2 H2O + Phosphate + 2 H+ + Pyridoxine phosphate | cytosol | 2.6.99.2 | peg.1201 | -
Pyridoxine 5-phosphate:oxygen oxidoreductase (deaminating) | O2 + Pyridoxine phosphate => Pyridoxal phosphate + H2O2 | cytosol | 1.4.3.5 | peg.1719 | -
Pyridoxamine-5'-phosphate:oxygen oxidoreductase (deaminating) | H2O + O2 + Pyridoxamine phosphate => NH3 + Pyridoxal phosphate + H2O2 | cytosol | 1.4.3.5 | peg.1719 | -
NAD-dependent threonine 4-phosphate dehydrogenase | NAD + 4-(Phosphonooxy)-threonine <=> NADH + H+ + 2-Amino-3-oxo-4-phosphonooxybutyrate | cytosol | 1.1.1.262 | peg.1021 | -

Genes: peg.1263, peg.1985, peg.3998, peg.897, peg.1719, peg.2171, peg.1201, peg.1021, peg.2559

Subsystem: Pyridoxin (Vitamin B6) Biosynthesis